A KEGG organism pathway
Organism: Acinetobacter baumannii SDF (Prokaryotes > Bacteria > other Gammaproteobacteria > Acinetobacter)
Projected from a reference pathway through KEGG orthologs, so not all of it need apply to this organism.

## Reaction sequence 1 (genes listed for only part of it)
1) L-Glutamate => 4-Aminobutanoate. Reaction R00261. No gene is listed for this step.
2) 4-Aminobutanoate <=> Succinate semialdehyde. 4-Aminobutanoate + 2-Oxoglutarate <=> Succinate semialdehyde + L-Glutamate (R01648, EC 2.6.1.19). Catalysed by 4-aminobutyrate aminotransferase: gabT (ABSDF3384).
3) Succinate semialdehyde => Succinate. Succinate semialdehyde + NAD+ + H2O <=> Succinate + NADH + H+ (R00713, EC 1.2.1.16). Catalysed by succinate-semialdehyde dehydrogenase / glutarate-semialdehyde dehydrogenase: gabD (ABSDF3383). Alternatively: Succinate semialdehyde + NADP+ + H2O <=> Succinate + NADPH + H+ (R00714, EC 1.2.1.16, 1.2.1.79). Catalysed by succinate-semialdehyde dehydrogenase / glutarate-semialdehyde dehydrogenase: gabD.

## Further reactions
* L-Glutamate <=> Ammonia + 2-Oxoglutarate. L-Glutamate + NAD+ + H2O <=> 2-Oxoglutarate + Ammonia + NADH + H+ (R00243, EC 1.4.1.3). Catalysed by glutamate dehydrogenase (NAD(P)+): gdh (ABSDF0354).
* L-Glutamate <=> Ammonia + 2-Oxoglutarate. L-Glutamate + NADP+ + H2O <=> 2-Oxoglutarate + Ammonia + NADPH + H+ (R00248, EC 1.4.1.13, 1.4.1.3, 1.4.1.4). Catalysed by glutamate dehydrogenase (NAD(P)+): gdh; glutamate dehydrogenase (NADP+): gdhA (ABSDF2361); glutamate synthase (NADPH) large chain: gltB (ABSDF0304); glutamate synthase (NADPH) small chain: gltD (ABSDF0305).
* L-Glutamine + 2-Oxoglutarate => L-Glutamate. 2 L-Glutamate + NADP+ <=> L-Glutamine + 2-Oxoglutarate + NADPH + H+ (R00114, EC 1.4.1.13). Catalysed by glutamate synthase (NADPH) large chain: gltB; glutamate synthase (NADPH) small chain: gltD.
* L-Glutamate => L-Glutamine. ATP + L-Glutamate + Ammonia <=> ADP + Orthophosphate + L-Glutamine (R00253, EC 6.3.1.2). Catalysed by glutamine synthetase: glnA (ABSDF1172).
* L-Glutamine => Ammonia + L-Glutamate. L-Glutamine + H2O <=> L-Glutamate + Ammonia (R00256, EC 3.5.1.38, 6.3.5.5). Catalysed by carbamoyl-phosphate synthase large subunit: carB (ABSDF0789); carbamoyl-phosphate synthase small subunit: carA (ABSDF0790); glutamin-(asparagin-)ase: aspQ (ABSDF2183).
* L-Glutamine => Carbamoyl phosphate. 2 ATP + L-Glutamine + HCO3- + H2O <=> 2 ADP + Orthophosphate + L-Glutamate + Carbamoyl phosphate (R00575, EC 6.3.5.5). Catalysed by carbamoyl-phosphate synthase large subunit: carB; carbamoyl-phosphate synthase small subunit: carA.
* L-Glutamine => D-Glucosamine 6-phosphate. L-Glutamine + D-Fructose 6-phosphate <=> L-Glutamate + D-Glucosamine 6-phosphate (R00768, EC 2.6.1.16). Catalysed by glutamine---fructose-6-phosphate transaminase (isomerizing): glmS (ABSDF3567).
* L-Glutamine => 5-Phosphoribosylamine. 5-Phosphoribosylamine + Diphosphate + L-Glutamate <=> L-Glutamine + 5-Phospho-alpha-D-ribose 1-diphosphate + H2O (R01072, EC 2.4.2.14). Catalysed by amidophosphoribosyltransferase: purF (ABSDF1277).
* (S)-1-Pyrroline-5-carboxylate <=> L-Glutamate. (S)-1-Pyrroline-5-carboxylate + NAD+ + 2 H2O <=> L-Glutamate + NADH + H+ (R00707, EC 1.2.1.88). Catalysed by RHH-type transcriptional regulator, proline utilization regulon repressor / proline dehydrogenase / delta 1-pyrroline-5-carboxylate dehydrogenase: putA (ABSDF2109).
* (S)-1-Pyrroline-5-carboxylate <=> L-Glutamate. (S)-1-Pyrroline-5-carboxylate + NADP+ + 2 H2O <=> L-Glutamate + NADPH + H+ (R00708, EC 1.2.1.88). Catalysed by RHH-type transcriptional regulator, proline utilization regulon repressor / proline dehydrogenase / delta 1-pyrroline-5-carboxylate dehydrogenase: putA.
* L-Alanine <=> Pyruvate. L-Alanine + 2-Oxoglutarate <=> Pyruvate + L-Glutamate (R00258, EC 2.6.1.2). Catalysed by alanine-synthesizing transaminase: ABSDF2181.
* L-Aspartate <=> Oxaloacetate. L-Aspartate + 2-Oxoglutarate <=> Oxaloacetate + L-Glutamate (R00355, EC 2.6.1.1). Catalysed by aspartate aminotransferase: aspC (ABSDF0966).
* L-Aspartate => Oxaloacetate. L-Aspartate + H2O + Oxygen <=> Oxaloacetate + Ammonia + Hydrogen peroxide (R00357, EC 1.4.3.16). Catalysed by L-aspartate oxidase: nadB (ABSDF0945).
* L-Asparagine => L-Aspartate. L-Asparagine + H2O <=> L-Aspartate + Ammonia (R00485, EC 3.5.1.1, 3.5.1.38). Catalysed by L-asparaginase: ABSDF3089; glutamin-(asparagin-)ase: aspQ.
* L-Aspartate => N6-(1,2-Dicarboxyethyl)-AMP. GTP + IMP + L-Aspartate <=> GDP + Orthophosphate + N6-(1,2-Dicarboxyethyl)-AMP (R01135, EC 6.3.4.4). Catalysed by adenylosuccinate synthase: purA (ABSDF1437).
* N6-(1,2-Dicarboxyethyl)-AMP => Fumarate. N6-(1,2-Dicarboxyethyl)-AMP <=> Fumarate + AMP (R01083, EC 4.3.2.2). Catalysed by adenylosuccinate lyase: purB (ABSDF1122).
* L-Aspartate => N-Carbamoyl-L-aspartate. Carbamoyl phosphate + L-Aspartate <=> Orthophosphate + N-Carbamoyl-L-aspartate (R01397, EC 2.1.3.2). Catalysed by aspartate carbamoyltransferase catalytic subunit: pyrB (ABSDF1477).
* L-Aspartate => N-(L-Arginino)succinate. ATP + L-Citrulline + L-Aspartate <=> AMP + Diphosphate + N-(L-Arginino)succinate (R01954, EC 6.3.4.5). Catalysed by argininosuccinate synthase: argG (ABSDF1378).
* N-(L-Arginino)succinate => Fumarate. N-(L-Arginino)succinate <=> Fumarate + L-Arginine (R01086, EC 4.3.2.1). Catalysed by argininosuccinate lyase: argH (ABSDF3271).

## Compounds on the reference map, across all species
Ammonia; Pyruvate; L-Glutamate; 2-Oxoglutarate; Oxaloacetate; L-Alanine; Succinate; L-Aspartate; L-Glutamine; Fumarate; L-Asparagine; Citrate; Carbamoyl phosphate; Succinate semialdehyde; 4-Aminobutanoate; D-Glucosamine 6-phosphate; D-Aspartate; N-Carbamoyl-L-aspartate; 2-Oxoglutaramate; N-Acetyl-L-aspartate; 2-Oxosuccinamate; 5-Phosphoribosylamine; N-(L-Arginino)succinate; N6-(1,2-Dicarboxyethyl)-AMP; (S)-1-Pyrroline-5-carboxylate; N-Acetylaspartylglutamate; beta-Citryl-L-glutamate; N-Acetylaspartylglutamylglutamate

Name of this pathway: Alanine, aspartate and glutamate metabolism - Acinetobacter baumannii SDF
KEGG pathway abm00250
Class: Metabolism > Amino acid metabolism

## Related pathways
* Glycolysis / Gluconeogenesis; Citrate cycle (TCA cycle); Arginine biosynthesis; Purine metabolism; Pyrimidine metabolism; Glycine, serine and threonine metabolism; Monobactam biosynthesis; Lysine biosynthesis; Arginine and proline metabolism; Histidine metabolism; beta-Alanine metabolism; Cyanoamino acid metabolism; D-Amino acid metabolism; Glutathione metabolism; Amino sugar and nucleotide sugar metabolism; Pyruvate metabolism; Glyoxylate and dicarboxylate metabolism; Butanoate metabolism; C5-Branched dibasic acid metabolism; Nicotinate and nicotinamide metabolism; Pantothenate and CoA biosynthesis; Porphyrin metabolism; Nitrogen metabolism
